Pathway: Nitrogen cycle - Aeromonas simiae
KEGG pathway asim01310
Organism: Aeromonas simiae (Prokaryotes > Bacteria > other Gammaproteobacteria > Aeromonas)
Genes are placed on KEGG's reference pathway by orthology. The organism may not use every step.
Class: Pathway map

This map is essentially the same as map00910 Nitrogen metabolism, but an emphasis here is how chemical compounds are transformed as a biogeochemical cycle and how different microorganisms are involved in specific transformation processes represented by KEGG module M numbers. They include: nitrogen fixation of converting atmospheric nitrogen to ammonia by diazotrophs, such as Rhizobium and Klebsiella, nitrification or oxidation of ammonia to nitrite and nitrate by denitrifying bacteria, such as Nitrosospira, denitrification or reduction of nitrate ultimately to molecular nitrogen by denitrifying bacteria, such as Pseudomonas, dissimilatory nitrate reduction from nitrate to ammonia by many bacteria including Enterobacteria, and annamox or anaerobic ammonium oxidation for conversion of nitrite and ammonium ion directly to molecular nitrogen by certain Planctomycetota. In the nitrogen cycle, eukaryotes are involved only in the energy-consuming assimilatory nitrate reduction. More details of organism groups responsible for each transformation step can be viewed from Taxonomy mapping.

Dissimilatory nitrate reduction, nitrate => ammonia (module M00530, complete in this genome)
Step 1: Nitrate => Nitrite. Nitrite + Acceptor + H2O <=> Nitrate + Reduced acceptor (R00798, EC 1.7.99.-). Catalysed by assimilatory nitrate reductase catalytic subunit: FE240_04525; nitrate reductase (cytochrome): napA (FE240_09915); nitrate reductase (cytochrome), electron transfer subunit: FE240_09900. Alternatively: 2 Ferrocytochrome + Nitrate <=> 2 Ferricytochrome + Nitrite + H2O (R03071, EC 1.9.6.1). Catalysed by nitrate reductase (cytochrome): napA.
Step 2: Nitrite => Ammonia. Ammonia + 3 NAD+ + 2 H2O <=> Nitrite + 3 NADH + 3 H+ (R00787, EC 1.7.1.15). Catalysed by nitrite reductase (NADH) large subunit: nirB (FE240_04550), nirB (FE240_16680); nitrite reductase (NADH) small subunit: nirD (FE240_04555), nirD (FE240_16685). Alternatively: Ammonia + 2 H2O + 6 Ferricytochrome c <=> Nitrite + 6 Ferrocytochrome c + 6 H+ (R05712, EC 1.7.2.2). Catalysed by nitrite reductase (cytochrome c-552): nrfA (FE240_06370).

Modules complete in this genome
Dissimilatory nitrate reduction, nitrate => ammonia (M00530)
